# Fatty acid degradation - Vreelandella sp. F11
KEGG pathway vre00071
Organism: Vreelandella sp. F11 (Prokaryotes > Bacteria > other Gammaproteobacteria > Vreelandella)
The steps and any description are KEGG's general ones. This genome's genes are matched to them by orthology.
Only part of this genome's gene assignments is listed here.
Class: Metabolism > Lipid metabolism

beta-Oxidation (module M00087, complete in this genome):
1. Palmitoyl-CoA => trans-Hexadec-2-enoyl-CoA. Reaction R01279.
2. trans-Hexadec-2-enoyl-CoA <=> (S)-3-Hydroxyhexadecanoyl-CoA. (S)-3-Hydroxyhexadecanoyl-CoA <=> trans-Hexadec-2-enoyl-CoA + H2O (R04738, EC 4.2.1.17). Catalysed by enoyl-CoA hydratase: paaF (ACFIOZ_20155); 3-hydroxyacyl-CoA dehydrogenase / enoyl-CoA hydratase / 3-hydroxybutyryl-CoA epimerase / enoyl-CoA isomerase: fadB (ACFIOZ_13430).
3. (S)-3-Hydroxyhexadecanoyl-CoA <=> 3-Oxopalmitoyl-CoA. (S)-3-Hydroxyhexadecanoyl-CoA + NAD+ <=> 3-Oxopalmitoyl-CoA + NADH + H+ (R04737, EC 1.1.1.35). Catalysed by 3-hydroxyacyl-CoA dehydrogenase / enoyl-CoA hydratase / 3-hydroxybutyryl-CoA epimerase / enoyl-CoA isomerase: fadB; 3-hydroxyacyl-CoA dehydrogenase: ACFIOZ_19955.
4. 3-Oxopalmitoyl-CoA <=> Tetradecanoyl-CoA + Acetyl-CoA. Tetradecanoyl-CoA + Acetyl-CoA <=> CoA + 3-Oxopalmitoyl-CoA (R03991, EC 2.3.1.16). Catalysed by acetyl-CoA acyltransferase: fadA (ACFIOZ_13425).
5. Tetradecanoyl-CoA => trans-Tetradec-2-enoyl-CoA. Reaction R03990.
6. trans-Tetradec-2-enoyl-CoA <=> (S)-3-Hydroxytetradecanoyl-CoA. (S)-3-Hydroxytetradecanoyl-CoA <=> trans-Tetradec-2-enoyl-CoA + H2O (R04740, EC 4.2.1.17). Catalysed by enoyl-CoA hydratase: paaF; 3-hydroxyacyl-CoA dehydrogenase / enoyl-CoA hydratase / 3-hydroxybutyryl-CoA epimerase / enoyl-CoA isomerase: fadB.
7. (S)-3-Hydroxytetradecanoyl-CoA <=> 3-Oxotetradecanoyl-CoA. (S)-3-Hydroxytetradecanoyl-CoA + NAD+ <=> 3-Oxotetradecanoyl-CoA + NADH (R04739, EC 1.1.1.35). Catalysed by 3-hydroxyacyl-CoA dehydrogenase / enoyl-CoA hydratase / 3-hydroxybutyryl-CoA epimerase / enoyl-CoA isomerase: fadB; 3-hydroxyacyl-CoA dehydrogenase: ACFIOZ_19955.
8. 3-Oxotetradecanoyl-CoA <=> Lauroyl-CoA + Acetyl-CoA. Lauroyl-CoA + Acetyl-CoA <=> CoA + 3-Oxotetradecanoyl-CoA (R03858, EC 2.3.1.16). Catalysed by acetyl-CoA acyltransferase: fadA.
9. Lauroyl-CoA => 2-trans-Dodecenoyl-CoA. Reaction R03857.
10. 2-trans-Dodecenoyl-CoA <=> (S)-3-Hydroxydodecanoyl-CoA. (S)-3-Hydroxydodecanoyl-CoA <=> 2-trans-Dodecenoyl-CoA + H2O (R04170, EC 4.2.1.17). Catalysed by enoyl-CoA hydratase: paaF; 3-hydroxyacyl-CoA dehydrogenase / enoyl-CoA hydratase / 3-hydroxybutyryl-CoA epimerase / enoyl-CoA isomerase: fadB.
11. (S)-3-Hydroxydodecanoyl-CoA <=> 3-Oxododecanoyl-CoA. (S)-3-Hydroxydodecanoyl-CoA + NAD+ <=> 3-Oxododecanoyl-CoA + NADH + H+ (R04741, EC 1.1.1.35). Catalysed by 3-hydroxyacyl-CoA dehydrogenase / enoyl-CoA hydratase / 3-hydroxybutyryl-CoA epimerase / enoyl-CoA isomerase: fadB; 3-hydroxyacyl-CoA dehydrogenase: ACFIOZ_19955.
12. 3-Oxododecanoyl-CoA <=> Decanoyl-CoA + Acetyl-CoA. Decanoyl-CoA + Acetyl-CoA <=> CoA + 3-Oxododecanoyl-CoA (R04742, EC 2.3.1.16). Catalysed by acetyl-CoA acyltransferase: fadA.
13. Decanoyl-CoA => trans-Dec-2-enoyl-CoA. Reaction R04754.
14. trans-Dec-2-enoyl-CoA <=> (S)-Hydroxydecanoyl-CoA. (S)-Hydroxydecanoyl-CoA <=> trans-Dec-2-enoyl-CoA + H2O (R04744, EC 4.2.1.17). Catalysed by enoyl-CoA hydratase: paaF; 3-hydroxyacyl-CoA dehydrogenase / enoyl-CoA hydratase / 3-hydroxybutyryl-CoA epimerase / enoyl-CoA isomerase: fadB.
15. (S)-Hydroxydecanoyl-CoA <=> 3-Oxodecanoyl-CoA. (S)-Hydroxydecanoyl-CoA + NAD+ <=> 3-Oxodecanoyl-CoA + NADH + H+ (R04743, EC 1.1.1.35). Catalysed by 3-hydroxyacyl-CoA dehydrogenase: ACFIOZ_19955.
16. 3-Oxodecanoyl-CoA <=> Octanoyl-CoA + Acetyl-CoA. Octanoyl-CoA + Acetyl-CoA <=> CoA + 3-Oxodecanoyl-CoA (R03778, EC 2.3.1.16). Catalysed by acetyl-CoA acyltransferase: fadA.
17. Octanoyl-CoA => trans-Oct-2-enoyl-CoA. Reaction R03777.
18. trans-Oct-2-enoyl-CoA <=> (S)-3-Hydroxyoctanoyl-CoA. (S)-3-Hydroxyoctanoyl-CoA <=> trans-Oct-2-enoyl-CoA + H2O (R04746, EC 4.2.1.17). Catalysed by enoyl-CoA hydratase: paaF; 3-hydroxyacyl-CoA dehydrogenase / enoyl-CoA hydratase / 3-hydroxybutyryl-CoA epimerase / enoyl-CoA isomerase: fadB.
19. (S)-3-Hydroxyoctanoyl-CoA <=> 3-Oxooctanoyl-CoA. (S)-3-Hydroxyoctanoyl-CoA + NAD+ <=> 3-Oxooctanoyl-CoA + NADH + H+ (R04745, EC 1.1.1.35). Catalysed by 3-hydroxyacyl-CoA dehydrogenase / enoyl-CoA hydratase / 3-hydroxybutyryl-CoA epimerase / enoyl-CoA isomerase: fadB; 3-hydroxyacyl-CoA dehydrogenase: ACFIOZ_19955.
20. 3-Oxooctanoyl-CoA <=> Hexanoyl-CoA + Acetyl-CoA. Hexanoyl-CoA + Acetyl-CoA <=> CoA + 3-Oxooctanoyl-CoA (R04747, EC 2.3.1.16). Catalysed by acetyl-CoA acyltransferase: fadA.
21. Hexanoyl-CoA => trans-Hex-2-enoyl-CoA. Reaction R04751.
22. trans-Hex-2-enoyl-CoA <=> (S)-Hydroxyhexanoyl-CoA. (S)-Hydroxyhexanoyl-CoA <=> trans-Hex-2-enoyl-CoA + H2O (R04749, EC 4.2.1.17). Catalysed by enoyl-CoA hydratase: paaF; 3-hydroxyacyl-CoA dehydrogenase / enoyl-CoA hydratase / 3-hydroxybutyryl-CoA epimerase / enoyl-CoA isomerase: fadB.
23. (S)-Hydroxyhexanoyl-CoA <=> 3-Oxohexanoyl-CoA. (S)-Hydroxyhexanoyl-CoA + NAD+ <=> 3-Oxohexanoyl-CoA + NADH + H+ (R04748, EC 1.1.1.35). Catalysed by 3-hydroxyacyl-CoA dehydrogenase / enoyl-CoA hydratase / 3-hydroxybutyryl-CoA epimerase / enoyl-CoA isomerase: fadB; 3-hydroxyacyl-CoA dehydrogenase: ACFIOZ_19955.
24. 3-Oxohexanoyl-CoA <=> Butanoyl-CoA + Acetyl-CoA. Acetyl-CoA + Butanoyl-CoA <=> CoA + 3-Oxohexanoyl-CoA (R01177, EC 2.3.1.16). Catalysed by acetyl-CoA acyltransferase: fadA.
25. Butanoyl-CoA => Crotonoyl-CoA. Reaction R01175.
26. Crotonoyl-CoA <=> (S)-3-Hydroxybutanoyl-CoA. (S)-3-Hydroxybutanoyl-CoA <=> Crotonoyl-CoA + H2O (R03026, EC 4.2.1.17). Catalysed by enoyl-CoA hydratase: paaF; 3-hydroxyacyl-CoA dehydrogenase / enoyl-CoA hydratase / 3-hydroxybutyryl-CoA epimerase / enoyl-CoA isomerase: fadB.
27. (S)-3-Hydroxybutanoyl-CoA <=> Acetoacetyl-CoA. (S)-3-Hydroxybutanoyl-CoA + NAD+ <=> Acetoacetyl-CoA + NADH + H+ (R01975, EC 1.1.1.35). Catalysed by 3-hydroxyacyl-CoA dehydrogenase / enoyl-CoA hydratase / 3-hydroxybutyryl-CoA epimerase / enoyl-CoA isomerase: fadB; 3-hydroxyacyl-CoA dehydrogenase: ACFIOZ_19955.
28. Acetoacetyl-CoA <=> Acetyl-CoA. 2 Acetyl-CoA <=> CoA + Acetoacetyl-CoA (R00238, EC 2.3.1.16). Catalysed by acetyl-CoA acyltransferase: fadA.

Further reactions:
Hexadecanoic acid <=> Palmitoyl-CoA. ATP + Hexadecanoic acid + CoA <=> AMP + Palmitoyl-CoA + Diphosphate (R01280, EC 6.2.1.3). Catalysed by long-chain-fatty-acid---CoA ligase: ACFIOZ_13685.
(S)-3-Hydroxybutanoyl-CoA <=> (R)-3-Hydroxybutanoyl-CoA (R03276, EC 5.1.2.3). Catalysed by 3-hydroxyacyl-CoA dehydrogenase / enoyl-CoA hydratase / 3-hydroxybutyryl-CoA epimerase / enoyl-CoA isomerase: fadB.
cis,cis-3,6-Dodecadienoyl-CoA <=> trans,cis-Lauro-2,6-dienoyl-CoA (R04756, EC 5.3.3.8). Catalysed by 3-hydroxyacyl-CoA dehydrogenase / enoyl-CoA hydratase / 3-hydroxybutyryl-CoA epimerase / enoyl-CoA isomerase: fadB.
Primary alcohol <=> Aldehyde. Primary alcohol + NAD+ <=> Aldehyde + NADH + H+ (R00623, EC 1.1.1.1). Catalysed by alcohol dehydrogenase: ACFIOZ_21780; S-(hydroxymethyl)glutathione dehydrogenase / alcohol dehydrogenase: ACFIOZ_04290; alcohol dehydrogenase, propanol-preferring: adhP (ACFIOZ_16510).
Oxidized rubredoxin => Reduced rubredoxin. 2 Reduced rubredoxin + NAD+ + H+ <=> 2 Oxidized rubredoxin + NADH (R02000, EC 1.18.1.1). Catalysed by rubredoxin---NAD+ reductase: ACFIOZ_21655.

Modules complete in this genome:
beta-Oxidation, acyl-CoA synthesis (M00086)
beta-Oxidation (M00087)
